AGORA2 Enterococcus mundtii CRL35: Pyrimidine catabolism
Organism: Enterococcus mundtii CRL35
6 reactions and 4 genes.

reaction | equation | compartment | EC | gene rule | PMID
DCMPDA: DCMP Deaminase | dCMP + H2O + H+ <-> dUMP + Ammonium | cytosol | 3.5.4.12 | AK89_RS08385 | -
DCYTD: Deoxycytidine Deaminase | Deoxycytidine + H2O + H+ -> Deoxyuridine + Ammonium | cytosol | 3.5.4.5 | AK89_RS08965 | -
DUTPDP: DUTP Diphosphatase | dUTP + H2O -> dUMP + H+ + Diphosphate | cytosol | 3.6.1.-, 3.6.1.23, 3.6.1.9 | AK89_RS05715 | -
CYTD: Cytidine Deaminase | Cytidine + H2O + H+ -> Ammonium + Uridine | cytosol | 3.5.4.5 | AK89_RS08965 | -
PYNP2r: Pyrimidine-Nucleoside Phosphorylase (Uracil) | phosphate + Uridine <-> alpha-D-Ribose 1-phosphate + uracil | cytosol | 2.4.2.2, 2.4.2.3 | AK89_RS08975 | -
PYNP1r: pyrimidine nucleoside phosphorylase cytosine | cytosine + alpha-D-Ribose 1-phosphate <-> Cytidine + phosphate | cytosol | 2.4.2.2 | AK89_RS08975 | -